Glycine, serine, alanine, and threonine metabolism in Listeria monocytogenes J0161
Subsystem of Listeria_monocytogenes_J0161_FSL_R2_499 (opencobra/cobratoolbox), a genome-scale metabolic model of Listeria monocytogenes J0161. It holds 19 reactions and 19 genes.

1. L-2-amino-3-oxobutanoate decarboxylation (spontaneous), EC 1.1.1.381
   L-2-amino-3-oxobutanoic acid + proton -> ammonioacetone + carbon dioxide  (cytosol)

2. aspartate kinase, irreversible
   L-aspartate(1-) + ATP -> 4-Phospho-L-aspartate + ADP  (cytosol)
   Genes: 393130.11.peg.1481 or 393130.11.peg.2434 or 393130.11.peg.1277

3. aspartate-semialdehyde dehydrogenase, EC 1.2.1.11
   L-Aspartate 4-semialdehyde + Nicotinamide adenine dinucleotide phosphate + hydrogenphosphate <-> 4-Phospho-L-aspartate + proton + Nicotinamide adenine dinucleotide phosphate - reduced  (cytosol)
   Genes: 393130.11.peg.1482

4. glycerate dehydrogenase
   proton + 3-hydroxypyruvate + Nicotinamide adenine dinucleotide - reduced <-> D-glycerate + Nicotinamide adenine dinucleotide  (cytosol)
   Genes: 393130.11.peg.90

5. Glycerate dehydrogenase (NADP)
   proton + 3-hydroxypyruvate + Nicotinamide adenine dinucleotide phosphate - reduced <-> D-glycerate + Nicotinamide adenine dinucleotide phosphate  (cytosol)
   Genes: 393130.11.peg.90

6. homoserine dehydrogenase (NADH)
   L-homoserine + Nicotinamide adenine dinucleotide <-> L-Aspartate 4-semialdehyde + proton + Nicotinamide adenine dinucleotide - reduced  (cytosol)
   Genes: 393130.11.peg.2611

7. homoserine dehydrogenase (NADPH), EC 1.1.1.3
   L-homoserine + Nicotinamide adenine dinucleotide phosphate <-> L-Aspartate 4-semialdehyde + proton + Nicotinamide adenine dinucleotide phosphate - reduced  (cytosol)
   Genes: 393130.11.peg.2611

8. homoserine kinase, EC 2.7.1.39
   ATP + L-homoserine -> ADP + proton + O-phosphonato-L-homoserine(2-)  (cytosol)
   Genes: 393130.11.peg.2609 or 393130.11.peg.199

9. Threonine Synthase, EC 4.2.3.1
   Water + O-phosphonato-L-homoserine(2-) -> hydrogenphosphate + L-threonine  (cytosol)
   Genes: 393130.11.peg.2610

10. Threonine aldolase
   L-threonine -> acetaldehyde + Glycine  (cytosol)
   Genes: 393130.11.peg.324

11. glycine-cleavage complex, EC 1.4.4.2
   Glycine + proton + Lipoylprotein -> S-Aminomethyldihydrolipoylprotein + carbon dioxide  (cytosol)
   Genes: 393130.11.peg.1393 or 393130.11.peg.1394

12. glycine cleavage complex, EC 2.1.2.10
   S-Aminomethyldihydrolipoylprotein + 5,6,7,8-Tetrahydrofolate -> Dihydrolipolprotein + 5,10-Methylenetetrahydrofolate + Ammonium  (cytosol)
   Genes: 393130.11.peg.2488 and 393130.11.peg.1392

13. glycine-cleavage complex, EC 1.8.1.4
   Dihydrolipolprotein + Nicotinamide adenine dinucleotide -> proton + Lipoylprotein + Nicotinamide adenine dinucleotide - reduced  (cytosol)
   Genes: (393130.11.peg.2488 and 393130.11.peg.1393 and 393130.11.peg.1394) or (393130.11.peg.2488)

14. Glycine Hydroxymethyltransferase, Reversible, EC 2.1.2.1
   L-serine + 5,6,7,8-Tetrahydrofolate <-> Glycine + Water + 5,10-Methylenetetrahydrofolate  (cytosol)
   Genes: 393130.11.peg.2602

15. L-Threonine Deaminase, EC 4.3.1.19
   L-threonine -> 2-Oxobutanoate + Ammonium  (cytosol)
   Genes: 393130.11.peg.2041

16. 3-Phospho-D-glycerateNAD+ 2-oxidoreductase
   3-Phospho-D-glycerate + Nicotinamide adenine dinucleotide <-> 3-phosphonatooxypyruvate(3-) + proton + Nicotinamide adenine dinucleotide - reduced  (cytosol)
   Genes: 393130.11.peg.2955

17. Phosphoserine Transaminase, EC 2.6.1.52
   3-phosphonatooxypyruvate(3-) + L-glutamate(1-) -> 2-Oxoglutarate + O-Phospho-L-serine  (cytosol)
   Genes: 393130.11.peg.2956

18. Phosphoserine Phosphatase (L-Serine), EC 3.1.3.3
   Water + O-Phospho-L-serine -> hydrogenphosphate + L-serine  (cytosol)
   Genes: 393130.11.peg.947

19. phosphoserine phosphatase (d_Serine), EC 3.1.3.3
   Water + D-O-Phosphoserine -> hydrogenphosphate + D-serine  (cytosol)
   Genes: 393130.11.peg.947

Genes: 393130.11.peg.1482, 393130.11.peg.1481, 393130.11.peg.2434, 393130.11.peg.1277, 393130.11.peg.1393, 393130.11.peg.1394, 393130.11.peg.2488, 393130.11.peg.1392, 393130.11.peg.2602, 393130.11.peg.90, 393130.11.peg.2611, 393130.11.peg.2609, 393130.11.peg.199, 393130.11.peg.2955, 393130.11.peg.2956, 393130.11.peg.947, 393130.11.peg.324, 393130.11.peg.2041, 393130.11.peg.2610